Metabolic pathways - Pandoraea pnomenusa 3kgm (part 1 of 8)
KEGG pathway ppk01100
Organism: Pandoraea pnomenusa 3kgm (Prokaryotes > Bacteria > Betaproteobacteria > Pandoraea)
Derived from the reference map by orthology, which does not show that the pathway is active here.
Class: Pathway map

Fatty acid biosynthesis, elongation (module M00083, complete in this genome):
(1) Acetyl-[acyl-carrier protein] + Malonyl-[acyl-carrier protein] <=> Acetoacetyl-[acp]. Acetyl-[acyl-carrier protein] + Malonyl-[acyl-carrier protein] <=> Acetoacetyl-[acp] + CO2 + Acyl-carrier protein (R04355, EC 2.3.1.179). Catalysed by 3-oxoacyl-[acyl-carrier-protein] synthase II: U875_03475.
(2) Acetoacetyl-[acp] <=> (3R)-3-Hydroxybutanoyl-[acyl-carrier protein]. (3R)-3-Hydroxybutanoyl-[acyl-carrier protein] + NADP+ <=> Acetoacetyl-[acp] + NADPH + H+ (R04533, EC 1.1.1.100). Catalysed by 3-oxoacyl-[acyl-carrier protein] reductase: U875_00930, fabG (U875_03465), U875_03780, U875_04280, U875_04835, U875_05220, U875_08290, fabG (U875_10385), U875_13675, fabG (U875_17440).
(3) (3R)-3-Hydroxybutanoyl-[acyl-carrier protein] <=> But-2-enoyl-[acyl-carrier protein]. (3R)-3-Hydroxybutanoyl-[acyl-carrier protein] <=> But-2-enoyl-[acyl-carrier protein] + H2O (R04428, EC 4.2.1.59). Catalysed by 3-hydroxyacyl-[acyl-carrier-protein] dehydratase: fabZ (U875_12990).
(4) But-2-enoyl-[acyl-carrier protein] <=> Butyryl-[acp]. Butyryl-[acp] + NAD+ <=> But-2-enoyl-[acyl-carrier protein] + NADH + H+ (R04429, EC 1.3.1.9). Catalysed by enoyl-[acyl-carrier protein] reductase / trans-2-enoyl-CoA reductase (NAD+): U875_06270.
(5) Butyryl-[acp] + Malonyl-[acyl-carrier protein] <=> 3-Oxohexanoyl-[acp]. Butyryl-[acp] + Malonyl-[acyl-carrier protein] <=> 3-Oxohexanoyl-[acp] + CO2 + Acyl-carrier protein (R04952, EC 2.3.1.179). Catalysed by 3-oxoacyl-[acyl-carrier-protein] synthase II: U875_03475.
(6) 3-Oxohexanoyl-[acp] <=> (3R)-3-Hydroxyhexanoyl-[acyl-carrier protein]. (3R)-3-Hydroxyhexanoyl-[acyl-carrier protein] + NADP+ <=> 3-Oxohexanoyl-[acp] + NADPH + H+ (R04953, EC 1.1.1.100). Catalysed by 3-oxoacyl-[acyl-carrier protein] reductase: U875_00930, fabG, U875_03780, U875_04280, U875_04835, U875_05220, U875_08290, U875_13675.
(7) (3R)-3-Hydroxyhexanoyl-[acyl-carrier protein] <=> trans-Hex-2-enoyl-[acp]. (3R)-3-Hydroxyhexanoyl-[acyl-carrier protein] <=> trans-Hex-2-enoyl-[acp] + H2O (R04954, EC 4.2.1.59). Catalysed by 3-hydroxyacyl-[acyl-carrier-protein] dehydratase: fabZ.
(8) trans-Hex-2-enoyl-[acp] <=> Hexanoyl-[acp]. Hexanoyl-[acp] + NAD+ <=> trans-Hex-2-enoyl-[acp] + NADH + H+ (R04955, EC 1.3.1.9). Catalysed by enoyl-[acyl-carrier protein] reductase / trans-2-enoyl-CoA reductase (NAD+): U875_06270.
(9) Hexanoyl-[acp] + Malonyl-[acyl-carrier protein] <=> 3-Oxooctanoyl-[acp]. Hexanoyl-[acp] + Malonyl-[acyl-carrier protein] <=> 3-Oxooctanoyl-[acp] + CO2 + Acyl-carrier protein (R04957, EC 2.3.1.179). Catalysed by 3-oxoacyl-[acyl-carrier-protein] synthase II: U875_03475.
(10) 3-Oxooctanoyl-[acp] <=> (3R)-3-Hydroxyoctanoyl-[acyl-carrier protein]. (3R)-3-Hydroxyoctanoyl-[acyl-carrier protein] + NADP+ <=> 3-Oxooctanoyl-[acp] + NADPH + H+ (R04536, EC 1.1.1.100). Catalysed by 3-oxoacyl-[acyl-carrier protein] reductase: U875_00930, fabG, U875_03780, U875_04280, U875_04835, U875_05220, U875_08290, U875_13675.
(11) (3R)-3-Hydroxyoctanoyl-[acyl-carrier protein] <=> trans-Oct-2-enoyl-[acp]. (3R)-3-Hydroxyoctanoyl-[acyl-carrier protein] <=> trans-Oct-2-enoyl-[acp] + H2O (R04537, EC 4.2.1.59). Catalysed by 3-hydroxyacyl-[acyl-carrier-protein] dehydratase: fabZ.
(12) trans-Oct-2-enoyl-[acp] <=> Octanoyl-[acp]. Octanoyl-[acp] + NAD+ <=> trans-Oct-2-enoyl-[acp] + NADH + H+ (R04958, EC 1.3.1.9). Catalysed by enoyl-[acyl-carrier protein] reductase / trans-2-enoyl-CoA reductase (NAD+): U875_06270.
(13) Octanoyl-[acp] + Malonyl-[acyl-carrier protein] <=> 3-Oxodecanoyl-[acp]. Octanoyl-[acp] + Malonyl-[acyl-carrier protein] <=> 3-Oxodecanoyl-[acp] + CO2 + Acyl-carrier protein (R04960, EC 2.3.1.179). Catalysed by 3-oxoacyl-[acyl-carrier-protein] synthase II: U875_03475.
(14) 3-Oxodecanoyl-[acp] <=> (3R)-3-Hydroxydecanoyl-[acyl-carrier protein]. (3R)-3-Hydroxydecanoyl-[acyl-carrier protein] + NADP+ <=> 3-Oxodecanoyl-[acp] + NADPH (R04534, EC 1.1.1.100). Catalysed by 3-oxoacyl-[acyl-carrier protein] reductase: U875_00930, fabG, U875_03780, U875_04280, U875_04835, U875_05220, U875_08290, U875_13675.
(15) (3R)-3-Hydroxydecanoyl-[acyl-carrier protein] <=> trans-Dec-2-enoyl-[acp]. (3R)-3-Hydroxydecanoyl-[acyl-carrier protein] <=> trans-Dec-2-enoyl-[acp] + H2O (R04535, EC 4.2.1.59). Catalysed by 3-hydroxyacyl-[acyl-carrier-protein] dehydratase: fabZ.
(16) trans-Dec-2-enoyl-[acp] <=> Decanoyl-[acp]. Decanoyl-[acp] + NAD+ <=> trans-Dec-2-enoyl-[acp] + NADH + H+ (R04961, EC 1.3.1.9). Catalysed by enoyl-[acyl-carrier protein] reductase / trans-2-enoyl-CoA reductase (NAD+): U875_06270.
(17) Decanoyl-[acp] + Malonyl-[acyl-carrier protein] <=> 3-Oxododecanoyl-[acp]. Decanoyl-[acp] + Malonyl-[acyl-carrier protein] <=> 3-Oxododecanoyl-[acp] + CO2 + Acyl-carrier protein (R04963, EC 2.3.1.179). Catalysed by 3-oxoacyl-[acyl-carrier-protein] synthase II: U875_03475.
(18) 3-Oxododecanoyl-[acp] <=> (3R)-3-Hydroxydodecanoyl-[acyl-carrier protein]. (3R)-3-Hydroxydodecanoyl-[acyl-carrier protein] + NADP+ <=> 3-Oxododecanoyl-[acp] + NADPH + H+ (R04964, EC 1.1.1.100). Catalysed by 3-oxoacyl-[acyl-carrier protein] reductase: U875_00930, fabG, U875_03780, U875_04280, U875_04835, U875_05220, U875_08290, U875_13675.
(19) (3R)-3-Hydroxydodecanoyl-[acyl-carrier protein] <=> trans-Dodec-2-enoyl-[acp]. (3R)-3-Hydroxydodecanoyl-[acyl-carrier protein] <=> trans-Dodec-2-enoyl-[acp] + H2O (R04965, EC 4.2.1.59). Catalysed by 3-hydroxyacyl-[acyl-carrier-protein] dehydratase: fabZ.
(20) trans-Dodec-2-enoyl-[acp] <=> Dodecanoyl-[acyl-carrier protein]. Dodecanoyl-[acyl-carrier protein] + NAD+ <=> trans-Dodec-2-enoyl-[acp] + NADH + H+ (R04724, EC 1.3.1.9). Catalysed by enoyl-[acyl-carrier protein] reductase / trans-2-enoyl-CoA reductase (NAD+): U875_06270.
(21) Dodecanoyl-[acyl-carrier protein] + Malonyl-[acyl-carrier protein] <=> 3-Oxotetradecanoyl-[acp]. Dodecanoyl-[acyl-carrier protein] + Malonyl-[acyl-carrier protein] <=> 3-Oxotetradecanoyl-[acp] + CO2 + Acyl-carrier protein (R04726, EC 2.3.1.179). Catalysed by 3-oxoacyl-[acyl-carrier-protein] synthase II: U875_03475.
(22) 3-Oxotetradecanoyl-[acp] <=> (3R)-3-Hydroxytetradecanoyl-[acyl-carrier protein]. (3R)-3-Hydroxytetradecanoyl-[acyl-carrier protein] + NADP+ <=> 3-Oxotetradecanoyl-[acp] + NADPH + H+ (R04566, EC 1.1.1.100). Catalysed by 3-oxoacyl-[acyl-carrier protein] reductase: U875_00930, fabG, U875_03780, U875_04280, U875_04835, U875_05220, U875_08290, U875_13675.
(23) (3R)-3-Hydroxytetradecanoyl-[acyl-carrier protein] <=> trans-Tetradec-2-enoyl-[acp]. (3R)-3-Hydroxytetradecanoyl-[acyl-carrier protein] <=> trans-Tetradec-2-enoyl-[acp] + H2O (R04568, EC 4.2.1.59). Catalysed by 3-hydroxyacyl-[acyl-carrier-protein] dehydratase: fabZ.
(24) trans-Tetradec-2-enoyl-[acp] <=> Tetradecanoyl-[acp]. Tetradecanoyl-[acp] + NAD+ <=> trans-Tetradec-2-enoyl-[acp] + NADH + H+ (R04966, EC 1.3.1.9). Catalysed by enoyl-[acyl-carrier protein] reductase / trans-2-enoyl-CoA reductase (NAD+): U875_06270.
(25) Tetradecanoyl-[acp] + Malonyl-[acyl-carrier protein] <=> 3-Oxohexadecanoyl-[acp]. Tetradecanoyl-[acp] + Malonyl-[acyl-carrier protein] <=> 3-Oxohexadecanoyl-[acp] + CO2 + Acyl-carrier protein (R04968, EC 2.3.1.179). Catalysed by 3-oxoacyl-[acyl-carrier-protein] synthase II: U875_03475.
(26) 3-Oxohexadecanoyl-[acp] <=> (3R)-3-Hydroxypalmitoyl-[acyl-carrier protein]. (3R)-3-Hydroxypalmitoyl-[acyl-carrier protein] + NADP+ <=> 3-Oxohexadecanoyl-[acp] + NADPH + H+ (R04543, EC 1.1.1.100). Catalysed by 3-oxoacyl-[acyl-carrier protein] reductase: U875_00930, fabG, U875_03780, U875_04280, U875_04835, U875_05220, U875_08290, U875_13675.
(27) (3R)-3-Hydroxypalmitoyl-[acyl-carrier protein] <=> trans-Hexadec-2-enoyl-[acp]. (3R)-3-Hydroxypalmitoyl-[acyl-carrier protein] <=> trans-Hexadec-2-enoyl-[acp] + H2O (R04544, EC 4.2.1.59). Catalysed by 3-hydroxyacyl-[acyl-carrier-protein] dehydratase: fabZ.
(28) trans-Hexadec-2-enoyl-[acp] <=> Hexadecanoyl-[acp]. Hexadecanoyl-[acp] + NAD+ <=> trans-Hexadec-2-enoyl-[acp] + NADH + H+ (R04969, EC 1.3.1.9). Catalysed by enoyl-[acyl-carrier protein] reductase / trans-2-enoyl-CoA reductase (NAD+): U875_06270.

beta-Oxidation (module M00087, complete in this genome):
(1) Palmitoyl-CoA <=> trans-Hexadec-2-enoyl-CoA. Palmitoyl-CoA + FAD <=> trans-Hexadec-2-enoyl-CoA + FADH2 (R01279, EC 1.3.8.7, 1.3.99.-). Catalysed by acyl-CoA dehydrogenase: U875_15035; acyl-CoA dehydrogenase: U875_10390.
(2) trans-Hexadec-2-enoyl-CoA <=> (S)-3-Hydroxyhexadecanoyl-CoA. (S)-3-Hydroxyhexadecanoyl-CoA <=> trans-Hexadec-2-enoyl-CoA + H2O (R04738, EC 4.2.1.17). Catalysed by enoyl-CoA hydratase: U875_01425.
(3) (S)-3-Hydroxyhexadecanoyl-CoA <=> 3-Oxopalmitoyl-CoA. (S)-3-Hydroxyhexadecanoyl-CoA + NAD+ <=> 3-Oxopalmitoyl-CoA + NADH + H+ (R04737, EC 1.1.1.35). Catalysed by 3-hydroxyacyl-CoA dehydrogenase: U875_10525, U875_19665.
(4) 3-Oxopalmitoyl-CoA <=> Tetradecanoyl-CoA + Acetyl-CoA. Tetradecanoyl-CoA + Acetyl-CoA <=> CoA + 3-Oxopalmitoyl-CoA (R03991, EC 2.3.1.16). Catalysed by acetyl-CoA acyltransferase: U875_00975, U875_19660.
(5) Tetradecanoyl-CoA <=> trans-Tetradec-2-enoyl-CoA. Tetradecanoyl-CoA + FAD <=> trans-Tetradec-2-enoyl-CoA + FADH2 (R03990, EC 1.3.8.7, 1.3.99.-). Catalysed by acyl-CoA dehydrogenase: U875_15035; acyl-CoA dehydrogenase: U875_10390.
(6) trans-Tetradec-2-enoyl-CoA <=> (S)-3-Hydroxytetradecanoyl-CoA. (S)-3-Hydroxytetradecanoyl-CoA <=> trans-Tetradec-2-enoyl-CoA + H2O (R04740, EC 4.2.1.17). Catalysed by enoyl-CoA hydratase: U875_01425.
(7) (S)-3-Hydroxytetradecanoyl-CoA <=> 3-Oxotetradecanoyl-CoA. (S)-3-Hydroxytetradecanoyl-CoA + NAD+ <=> 3-Oxotetradecanoyl-CoA + NADH (R04739, EC 1.1.1.35). Catalysed by 3-hydroxyacyl-CoA dehydrogenase: U875_10525, U875_19665.
(8) 3-Oxotetradecanoyl-CoA <=> Lauroyl-CoA + Acetyl-CoA. Lauroyl-CoA + Acetyl-CoA <=> CoA + 3-Oxotetradecanoyl-CoA (R03858, EC 2.3.1.16). Catalysed by acetyl-CoA acyltransferase: U875_00975, U875_19660.
(9) Lauroyl-CoA <=> 2-trans-Dodecenoyl-CoA. Lauroyl-CoA + FAD <=> 2-trans-Dodecenoyl-CoA + FADH2 (R03857, EC 1.3.8.7, 1.3.99.-). Catalysed by acyl-CoA dehydrogenase: U875_15035; acyl-CoA dehydrogenase: U875_10390.
(10) 2-trans-Dodecenoyl-CoA <=> (S)-3-Hydroxydodecanoyl-CoA. (S)-3-Hydroxydodecanoyl-CoA <=> 2-trans-Dodecenoyl-CoA + H2O (R04170, EC 4.2.1.17). Catalysed by enoyl-CoA hydratase: U875_01425.
(11) (S)-3-Hydroxydodecanoyl-CoA <=> 3-Oxododecanoyl-CoA. (S)-3-Hydroxydodecanoyl-CoA + NAD+ <=> 3-Oxododecanoyl-CoA + NADH + H+ (R04741, EC 1.1.1.35). Catalysed by 3-hydroxyacyl-CoA dehydrogenase: U875_10525, U875_19665.
(12) 3-Oxododecanoyl-CoA <=> Decanoyl-CoA + Acetyl-CoA. Decanoyl-CoA + Acetyl-CoA <=> CoA + 3-Oxododecanoyl-CoA (R04742, EC 2.3.1.16). Catalysed by acetyl-CoA acyltransferase: U875_00975, U875_19660.
(13) Decanoyl-CoA <=> trans-Dec-2-enoyl-CoA. Decanoyl-CoA + FAD <=> trans-Dec-2-enoyl-CoA + FADH2 (R04754, EC 1.3.8.7, 1.3.99.-). Catalysed by acyl-CoA dehydrogenase: U875_15035; acyl-CoA dehydrogenase: U875_10390.
(14) trans-Dec-2-enoyl-CoA <=> (S)-Hydroxydecanoyl-CoA. (S)-Hydroxydecanoyl-CoA <=> trans-Dec-2-enoyl-CoA + H2O (R04744, EC 4.2.1.17). Catalysed by enoyl-CoA hydratase: U875_01425.
(15) (S)-Hydroxydecanoyl-CoA <=> 3-Oxodecanoyl-CoA. (S)-Hydroxydecanoyl-CoA + NAD+ <=> 3-Oxodecanoyl-CoA + NADH + H+ (R04743, EC 1.1.1.35). Catalysed by 3-hydroxyacyl-CoA dehydrogenase: U875_10525, U875_19665.
(16) 3-Oxodecanoyl-CoA <=> Octanoyl-CoA + Acetyl-CoA. Octanoyl-CoA + Acetyl-CoA <=> CoA + 3-Oxodecanoyl-CoA (R03778, EC 2.3.1.16). Catalysed by acetyl-CoA acyltransferase: U875_00975, U875_19660.
(17) Octanoyl-CoA <=> trans-Oct-2-enoyl-CoA. Octanoyl-CoA + FAD <=> trans-Oct-2-enoyl-CoA + FADH2 (R03777, EC 1.3.8.7, 1.3.99.-). Catalysed by acyl-CoA dehydrogenase: U875_15035; acyl-CoA dehydrogenase: U875_10390.
(18) trans-Oct-2-enoyl-CoA <=> (S)-3-Hydroxyoctanoyl-CoA. (S)-3-Hydroxyoctanoyl-CoA <=> trans-Oct-2-enoyl-CoA + H2O (R04746, EC 4.2.1.17). Catalysed by enoyl-CoA hydratase: U875_01425.
(19) (S)-3-Hydroxyoctanoyl-CoA <=> 3-Oxooctanoyl-CoA. (S)-3-Hydroxyoctanoyl-CoA + NAD+ <=> 3-Oxooctanoyl-CoA + NADH + H+ (R04745, EC 1.1.1.35). Catalysed by 3-hydroxyacyl-CoA dehydrogenase: U875_10525, U875_19665.
(20) 3-Oxooctanoyl-CoA <=> Hexanoyl-CoA + Acetyl-CoA. Hexanoyl-CoA + Acetyl-CoA <=> CoA + 3-Oxooctanoyl-CoA (R04747, EC 2.3.1.16). Catalysed by acetyl-CoA acyltransferase: U875_00975, U875_19660.
(21) Hexanoyl-CoA <=> trans-Hex-2-enoyl-CoA. Hexanoyl-CoA + FAD <=> trans-Hex-2-enoyl-CoA + FADH2 (R04751, EC 1.3.8.7, 1.3.99.-). Catalysed by acyl-CoA dehydrogenase: U875_15035; acyl-CoA dehydrogenase: U875_10390.
(22) trans-Hex-2-enoyl-CoA <=> (S)-Hydroxyhexanoyl-CoA. (S)-Hydroxyhexanoyl-CoA <=> trans-Hex-2-enoyl-CoA + H2O (R04749, EC 4.2.1.17). Catalysed by enoyl-CoA hydratase: U875_01425.
(23) (S)-Hydroxyhexanoyl-CoA <=> 3-Oxohexanoyl-CoA. (S)-Hydroxyhexanoyl-CoA + NAD+ <=> 3-Oxohexanoyl-CoA + NADH + H+ (R04748, EC 1.1.1.35). Catalysed by 3-hydroxyacyl-CoA dehydrogenase: U875_10525, U875_19665.
(24) 3-Oxohexanoyl-CoA <=> Butanoyl-CoA + Acetyl-CoA. Acetyl-CoA + Butanoyl-CoA <=> CoA + 3-Oxohexanoyl-CoA (R01177, EC 2.3.1.16, 2.3.1.9). Catalysed by acetyl-CoA C-acetyltransferase: U875_04905, U875_05060, U875_10035, U875_10060, U875_10375, U875_20620, U875_21625, U875_23095; acetyl-CoA acyltransferase: U875_00975, U875_19660.
(25) Butanoyl-CoA <=> Crotonoyl-CoA. Butanoyl-CoA + FAD <=> FADH2 + Crotonoyl-CoA (R01175, EC 1.3.8.7, 1.3.99.-). Catalysed by acyl-CoA dehydrogenase: U875_15035; acyl-CoA dehydrogenase: U875_10390.
(26) Crotonoyl-CoA <=> (S)-3-Hydroxybutanoyl-CoA. (S)-3-Hydroxybutanoyl-CoA <=> Crotonoyl-CoA + H2O (R03026, EC 4.2.1.150, 4.2.1.17). Catalysed by enoyl-CoA hydratase: U875_01425; short-chain-enoyl-CoA hydratase: U875_16475.
(27) (S)-3-Hydroxybutanoyl-CoA <=> Acetoacetyl-CoA. (S)-3-Hydroxybutanoyl-CoA + NAD+ <=> Acetoacetyl-CoA + NADH + H+ (R01975, EC 1.1.1.35). Catalysed by 3-hydroxyacyl-CoA dehydrogenase: U875_10525, U875_19665.
(28) Acetoacetyl-CoA <=> Acetyl-CoA. 2 Acetyl-CoA <=> CoA + Acetoacetyl-CoA (R00238, EC 2.3.1.16, 2.3.1.9). Catalysed by acetyl-CoA C-acetyltransferase: U875_04905, U875_05060, U875_10035, U875_10060, U875_10375, U875_20620, U875_21625, U875_23095; acetyl-CoA acyltransferase: U875_00975, U875_19660.

Catechol meta-cleavage, catechol => acetyl-CoA / 4-methylcatechol => propanoyl-CoA (module M00569, complete in this genome):
(1) Catechol <=> 2-Hydroxymuconate semialdehyde. Catechol + Oxygen <=> 2-Hydroxymuconate semialdehyde (R00816, EC 1.13.11.2). Catalysed by catechol 2,3-dioxygenase: U875_01915.
(2) 2-Hydroxymuconate semialdehyde <=> 2-Hydroxymuconate. 2-Hydroxymuconate semialdehyde + NAD+ + H2O <=> 2-Hydroxymuconate + NADH + H+ (R02762, EC 1.2.1.85). Catalysed by aminomuconate-semialdehyde/2-hydroxymuconate-6-semialdehyde dehydrogenase: U875_01905, U875_06935, U875_20575.
(3) 2-Hydroxymuconate <=> gamma-Oxalocrotonate (R03966, EC 5.3.2.6). Catalysed by 4-oxalocrotonate tautomerase: U875_01880, U875_04530, U875_18225, U875_25640.
(4) gamma-Oxalocrotonate <=> 2-Hydroxy-2,4-pentadienoate. gamma-Oxalocrotonate <=> 2-Hydroxy-2,4-pentadienoate + CO2 (R02602, EC 4.1.1.77). Catalysed by 2-oxo-3-hexenedioate decarboxylase: U875_01885, U875_18215.
Alternative to steps 2-4: 2-Hydroxymuconate semialdehyde <=> 2-Hydroxy-2,4-pentadienoate. 2-Hydroxy-2,4-pentadienoate + Formate <=> 2-Hydroxymuconate semialdehyde + H2O (R02604, EC 3.7.1.9). Catalysed by 2-hydroxymuconate-semialdehyde hydrolase: U875_01820.
(5) 2-Hydroxy-2,4-pentadienoate <=> 4-Hydroxy-2-oxopentanoate. 2-Hydroxy-2,4-pentadienoate + H2O <=> 4-Hydroxy-2-oxopentanoate (R02601, EC 4.2.1.80). Catalysed by 2-keto-4-pentenoate hydratase: U875_18220; 2-oxopent-4-enoate/cis-2-oxohex-4-enoate hydratase: U875_01900.
(6) 4-Hydroxy-2-oxopentanoate <=> Pyruvate + Acetaldehyde. Acetaldehyde + Pyruvate <=> 4-Hydroxy-2-oxopentanoate (R00750, EC 4.1.3.39). Catalysed by 4-hydroxy 2-oxovalerate aldolase: U875_05300, U875_16890; 4-hydroxy-2-oxovalerate/4-hydroxy-2-oxohexanoate aldolase: U875_01890.
(7) Acetaldehyde <=> Acetyl-CoA. Acetaldehyde + CoA + NAD+ <=> Acetyl-CoA + NADH + H+ (R00228, EC 1.2.1.10). Catalysed by acetaldehyde dehydrogenase: U875_05295, U875_16895; acetaldehyde/propanal dehydrogenase: U875_01895.
(8) New starting compound: 4-Methylcatechol <=> 2-Hydroxy-5-methyl-cis,cis-muconic semialdehyde. 4-Methylcatechol + Oxygen <=> 2-Hydroxy-5-methyl-cis,cis-muconic semialdehyde (R05295, EC 1.13.11.2). Catalysed by catechol 2,3-dioxygenase: U875_01915.
(9) 2-Hydroxy-5-methyl-cis,cis-muconic semialdehyde <=> 2-Hydroxy-5-methyl-cis,cis-muconate. 2-Hydroxy-5-methyl-cis,cis-muconic semialdehyde + NAD+ + H2O <=> 2-Hydroxy-5-methyl-cis,cis-muconate + NADH + H+ (R05353, EC 1.2.1.85). Catalysed by aminomuconate-semialdehyde/2-hydroxymuconate-6-semialdehyde dehydrogenase: U875_01905, U875_06935, U875_20575.
(10) 2-Hydroxy-5-methyl-cis,cis-muconate <=> 2-Oxo-5-methyl-cis-muconate (R05389, EC 5.3.2.6). Catalysed by 4-oxalocrotonate tautomerase: U875_01880, U875_04530, U875_18225, U875_25640.
(11) 2-Oxo-5-methyl-cis-muconate <=> 2-Hydroxy-cis-hex-2,4-dienoate. 2-Oxo-5-methyl-cis-muconate <=> 2-Hydroxy-cis-hex-2,4-dienoate + CO2 (R05374, EC 4.1.1.77). Catalysed by 2-oxo-3-hexenedioate decarboxylase: U875_01885, U875_18215.
Alternative to steps 9-11: 2-Hydroxy-5-methyl-cis,cis-muconic semialdehyde <=> 2-Hydroxy-cis-hex-2,4-dienoate. 2-Hydroxy-5-methyl-cis,cis-muconic semialdehyde + H2O <=> Formate + 2-Hydroxy-cis-hex-2,4-dienoate (R05865, EC 3.7.1.9). Catalysed by 2-hydroxymuconate-semialdehyde hydrolase: U875_01820.
(12) 2-Hydroxy-cis-hex-2,4-dienoate <=> 4-Hydroxy-2-oxohexanoic acid. 2-Hydroxy-cis-hex-2,4-dienoate + H2O <=> 4-Hydroxy-2-oxohexanoic acid (R05864, EC 4.2.1.132). Catalysed by 2-oxopent-4-enoate/cis-2-oxohex-4-enoate hydratase: U875_01900.
(13) 4-Hydroxy-2-oxohexanoic acid <=> Pyruvate + Propanal. Propanal + Pyruvate <=> 4-Hydroxy-2-oxohexanoic acid (R05298, EC 4.1.3.43). Catalysed by 4-hydroxy-2-oxovalerate/4-hydroxy-2-oxohexanoate aldolase: U875_01890.
(14) Propanal <=> Propanoyl-CoA. Propanal + NAD+ + CoA <=> Propanoyl-CoA + NADH + H+ (R09097, EC 1.2.1.87). Catalysed by acetaldehyde/propanal dehydrogenase: U875_01895.

Citrate cycle (TCA cycle, Krebs cycle) (module M00009, complete in this genome):
(1) Acetyl-CoA + Oxaloacetate <=> Citrate. Citrate + CoA <=> Acetyl-CoA + H2O + Oxaloacetate (R00351, EC 2.3.3.1, 2.3.3.5). Catalysed by citrate synthase: U875_12095, gltA (U875_14890); 2-methylcitrate synthase: U875_08335.
(2) Citrate <=> Isocitrate. Citrate <=> cis-Aconitate + H2O (R01325, EC 4.2.1.3). Catalysed by aconitate hydratase 2 / 2-methylisocitrate dehydratase: U875_08645; aconitate hydratase A / 2-methylisocitrate dehydratase: acnA (U875_14935). Then: Isocitrate <=> cis-Aconitate + H2O (R01900, EC 4.2.1.3). Catalysed by aconitate hydratase 2 / 2-methylisocitrate dehydratase: U875_08645; aconitate hydratase A / 2-methylisocitrate dehydratase: acnA. Alternatively: Citrate <=> Isocitrate (R01324, EC 4.2.1.3). Catalysed by aconitate hydratase 2 / 2-methylisocitrate dehydratase: U875_08645; aconitate hydratase A / 2-methylisocitrate dehydratase: acnA.
(3) Isocitrate <=> 2-Oxoglutarate. Isocitrate + NADP+ <=> Oxalosuccinate + NADPH + H+ (R01899, EC 1.1.1.42). Catalysed by isocitrate dehydrogenase: U875_04265, U875_07315. Then: Oxalosuccinate <=> 2-Oxoglutarate + CO2 (R00268, EC 1.1.1.42). Catalysed by isocitrate dehydrogenase: U875_04265, U875_07315. Alternatively: Isocitrate + NADP+ <=> 2-Oxoglutarate + CO2 + NADPH + H+ (R00267, EC 1.1.1.42). Catalysed by isocitrate dehydrogenase: U875_04265, U875_07315.
(4) 2-Oxoglutarate + Enzyme N6-(lipoyl)lysine => [Dihydrolipoyllysine-residue succinyltransferase] S-succinyldihydrolipoyllysine. 2-Oxoglutarate + Thiamin diphosphate <=> 3-Carboxy-1-hydroxypropyl-ThPP + CO2 (R00621, EC 1.2.4.2). Catalysed by 2-oxoglutarate dehydrogenase E1 component: sucA (U875_09835). Then: 3-Carboxy-1-hydroxypropyl-ThPP + Enzyme N6-(lipoyl)lysine <=> [Dihydrolipoyllysine-residue succinyltransferase] S-succinyldihydrolipoyllysine + Thiamin diphosphate (R03316, EC 1.2.4.2). Catalysed by 2-oxoglutarate dehydrogenase E1 component: sucA. Alternatively: 2-Oxoglutarate + Enzyme N6-(lipoyl)lysine <=> [Dihydrolipoyllysine-residue succinyltransferase] S-succinyldihydrolipoyllysine + CO2 (R01700, EC 1.2.4.2). Catalysed by 2-oxoglutarate dehydrogenase E1 component: sucA.
(5) [Dihydrolipoyllysine-residue succinyltransferase] S-succinyldihydrolipoyllysine => Succinyl-CoA + Enzyme N6-(dihydrolipoyl)lysine. Succinyl-CoA + Enzyme N6-(dihydrolipoyl)lysine <=> CoA + [Dihydrolipoyllysine-residue succinyltransferase] S-succinyldihydrolipoyllysine (R02570, EC 2.3.1.61). Catalysed by 2-oxoglutarate dehydrogenase E2 component (dihydrolipoamide succinyltransferase): U875_09840.
(6) Enzyme N6-(dihydrolipoyl)lysine <=> Enzyme N6-(lipoyl)lysine. Enzyme N6-(dihydrolipoyl)lysine + NAD+ <=> Enzyme N6-(lipoyl)lysine + NADH + H+ (R07618, EC 1.8.1.4). Catalysed by dihydrolipoyl dehydrogenase: U875_09845, U875_14380.
(7) Succinyl-CoA <=> Succinate. ATP + Succinate + CoA <=> ADP + Orthophosphate + Succinyl-CoA (R00405, EC 6.2.1.5). Catalysed by succinyl-CoA synthetase alpha subunit: U875_02710; succinyl-CoA synthetase beta subunit: sucC (U875_02705). Alternatively: Succinyl-CoA + Acetate <=> Acetyl-CoA + Succinate (R10343, EC 2.8.3.18). Catalysed by succinyl-CoA:acetate CoA-transferase: U875_08225.
(8) Succinate <=> Fumarate. Quinone + Succinate <=> Hydroquinone + Fumarate (R02164, EC 1.3.5.1). Catalysed by succinate dehydrogenase flavoprotein subunit: U875_14905; succinate dehydrogenase iron-sulfur subunit: sdhB (U875_14900); succinate dehydrogenase cytochrome b subunit: U875_14915; succinate dehydrogenase membrane anchor subunit: U875_14910.
(9) Fumarate <=> (S)-Malate. (S)-Malate <=> Fumarate + H2O (R01082, EC 4.2.1.2). Catalysed by fumarate hydratase, class I: U875_19180; fumarate hydratase, class II: U875_23755.
(10) (S)-Malate <=> Oxaloacetate. (S)-Malate + NAD+ <=> Oxaloacetate + NADH + H+ (R00342, EC 1.1.1.37). Catalysed by malate dehydrogenase: U875_14925.

Tetrahydrofolate biosynthesis, GTP => THF (module M00126, complete in this genome):
(1) GTP <=> Formamidopyrimidine nucleoside triphosphate. GTP + H2O <=> Formamidopyrimidine nucleoside triphosphate (R00428, EC 3.5.4.16). Catalysed by GTP cyclohydrolase IA: U875_08175, U875_08420; GTP cyclohydrolase IB: U875_08015.
(2) Formamidopyrimidine nucleoside triphosphate <=> 2,5-Diaminopyrimidine nucleoside triphosphate. Formamidopyrimidine nucleoside triphosphate + H2O <=> 2,5-Diaminopyrimidine nucleoside triphosphate + Formate (R05046, EC 3.5.4.16). Catalysed by GTP cyclohydrolase IA: U875_08175, U875_08420; GTP cyclohydrolase IB: U875_08015.
(3) 2,5-Diaminopyrimidine nucleoside triphosphate <=> 2,5-Diamino-6-(5'-triphosphoryl-3',4'-trihydroxy-2'-oxopentyl)-amino-4-oxopyrimidine (R05048, EC 3.5.4.16). Catalysed by GTP cyclohydrolase IA: U875_08175, U875_08420; GTP cyclohydrolase IB: U875_08015.
(4) 2,5-Diamino-6-(5'-triphosphoryl-3',4'-trihydroxy-2'-oxopentyl)-amino-4-oxopyrimidine <=> 7,8-Dihydroneopterin 3'-triphosphate. 7,8-Dihydroneopterin 3'-triphosphate + H2O <=> 2,5-Diamino-6-(5'-triphosphoryl-3',4'-trihydroxy-2'-oxopentyl)-amino-4-oxopyrimidine (R04639, EC 3.5.4.16). Catalysed by GTP cyclohydrolase IA: U875_08175, U875_08420; GTP cyclohydrolase IB: U875_08015.
(5) 7,8-Dihydroneopterin 3'-triphosphate <=> Dihydroneopterin phosphate. 7,8-Dihydroneopterin 3'-triphosphate + H2O <=> Dihydroneopterin phosphate + Diphosphate (R04638, EC 3.6.1.67). Catalysed by dihydroneopterin triphosphate diphosphatase: U875_19685.
(6) Dihydroneopterin phosphate <=> 7,8-Dihydroneopterin. Reaction R04621. No gene is listed for this step.
(7) 7,8-Dihydroneopterin <=> 6-(Hydroxymethyl)-7,8-dihydropterin. 7,8-Dihydroneopterin <=> Glycolaldehyde + 6-(Hydroxymethyl)-7,8-dihydropterin (R03504, EC 4.1.2.25). Catalysed by 7,8-dihydroneopterin aldolase/epimerase/oxygenase: U875_22110.
(8) 6-(Hydroxymethyl)-7,8-dihydropterin <=> 6-Hydroxymethyl-7,8-dihydropterin diphosphate. ATP + 6-(Hydroxymethyl)-7,8-dihydropterin <=> AMP + 6-Hydroxymethyl-7,8-dihydropterin diphosphate (R03503, EC 2.7.6.3). Catalysed by 2-amino-4-hydroxy-6-hydroxymethyldihydropteridine diphosphokinase: U875_04030.
(9) From the product of step 7: 6-(Hydroxymethyl)-7,8-dihydropterin <=> Dihydropteroate. 6-(Hydroxymethyl)-7,8-dihydropterin + 4-Aminobenzoate <=> Dihydropteroate + H2O (R03066, EC 2.5.1.15). Catalysed by dihydropteroate synthase: U875_07500.
(10) From the product of step 8: 6-Hydroxymethyl-7,8-dihydropterin diphosphate <=> Dihydropteroate. 6-Hydroxymethyl-7,8-dihydropterin diphosphate + 4-Aminobenzoate <=> Diphosphate + Dihydropteroate (R03067, EC 2.5.1.15). Catalysed by dihydropteroate synthase: U875_07500.
(11) Dihydropteroate <=> Dihydrofolate. ATP + Dihydropteroate + L-Glutamate <=> ADP + Orthophosphate + Dihydrofolate (R02237, EC 6.3.2.12, 6.3.2.17). Catalysed by dihydrofolate synthase / folylpolyglutamate synthase: U875_14825.
(12) Dihydrofolate <=> Tetrahydrofolate. Tetrahydrofolate + NAD+ <=> Dihydrofolate + NADH + H+ (R00936, EC 1.5.1.3). Catalysed by dihydrofolate reductase: U875_15725. Alternatively: Tetrahydrofolate + NADP+ <=> Dihydrofolate + NADPH + H+ (R00939, EC 1.5.1.3). Catalysed by dihydrofolate reductase: U875_15725.

De novo purine biosynthesis, PRPP + glutamine => IMP (module M00048, complete in this genome):
(1) 5-Phospho-alpha-D-ribose 1-diphosphate + L-Glutamine <=> 5-Phosphoribosylamine. 5-Phosphoribosylamine + Diphosphate + L-Glutamate <=> L-Glutamine + 5-Phospho-alpha-D-ribose 1-diphosphate + H2O (R01072, EC 2.4.2.14). Catalysed by amidophosphoribosyltransferase: U875_14810.
(2) 5-Phosphoribosylamine <=> 5'-Phosphoribosylglycinamide. ATP + 5-Phosphoribosylamine + Glycine <=> ADP + Orthophosphate + 5'-Phosphoribosylglycinamide (R04144, EC 6.3.4.13). Catalysed by phosphoribosylamine---glycine ligase: U875_04810.
(3) 5'-Phosphoribosylglycinamide <=> 5'-Phosphoribosyl-N-formylglycinamide. 10-Formyltetrahydrofolate + 5'-Phosphoribosylglycinamide <=> Tetrahydrofolate + 5'-Phosphoribosyl-N-formylglycinamide (R04325, EC 2.1.2.2). Catalysed by phosphoribosylglycinamide formyltransferase 1: U875_04360. Alternatively: Formate + ATP + 5'-Phosphoribosylglycinamide <=> ADP + Orthophosphate + 5'-Phosphoribosyl-N-formylglycinamide (R06974, EC 6.3.1.21). Catalysed by phosphoribosylglycinamide formyltransferase 2: U875_13875.
(4) 5'-Phosphoribosyl-N-formylglycinamide <=> 2-(Formamido)-N1-(5'-phosphoribosyl)acetamidine. ATP + 5'-Phosphoribosyl-N-formylglycinamide + L-Glutamine + H2O <=> ADP + Orthophosphate + 2-(Formamido)-N1-(5'-phosphoribosyl)acetamidine + L-Glutamate (R04463, EC 6.3.5.3). Catalysed by phosphoribosylformylglycinamidine synthase: U875_10465.
(5) 2-(Formamido)-N1-(5'-phosphoribosyl)acetamidine <=> Aminoimidazole ribotide. ATP + 2-(Formamido)-N1-(5'-phosphoribosyl)acetamidine <=> ADP + Orthophosphate + Aminoimidazole ribotide (R04208, EC 6.3.3.1). Catalysed by phosphoribosylformylglycinamidine cyclo-ligase: U875_04050.
(6) Aminoimidazole ribotide <=> 5-Carboxyamino-1-(5-phospho-D-ribosyl)imidazole. ATP + Aminoimidazole ribotide + HCO3- <=> ADP + Orthophosphate + 5-Carboxyamino-1-(5-phospho-D-ribosyl)imidazole (R07404, EC 6.3.4.18). Catalysed by 5-(carboxyamino)imidazole ribonucleotide synthase: U875_05985.
(7) 5-Carboxyamino-1-(5-phospho-D-ribosyl)imidazole <=> 1-(5-Phospho-D-ribosyl)-5-amino-4-imidazolecarboxylate (R07405, EC 5.4.99.18). Catalysed by 5-(carboxyamino)imidazole ribonucleotide mutase: U875_05980.
(8) 1-(5-Phospho-D-ribosyl)-5-amino-4-imidazolecarboxylate <=> 1-(5'-Phosphoribosyl)-5-amino-4-(N-succinocarboxamide)-imidazole. ATP + 1-(5-Phospho-D-ribosyl)-5-amino-4-imidazolecarboxylate + L-Aspartate <=> ADP + Orthophosphate + 1-(5'-Phosphoribosyl)-5-amino-4-(N-succinocarboxamide)-imidazole (R04591, EC 6.3.2.6). Catalysed by phosphoribosylaminoimidazole-succinocarboxamide synthase: U875_05975.
(9) 1-(5'-Phosphoribosyl)-5-amino-4-(N-succinocarboxamide)-imidazole <=> 1-(5'-Phosphoribosyl)-5-amino-4-imidazolecarboxamide. 1-(5'-Phosphoribosyl)-5-amino-4-(N-succinocarboxamide)-imidazole <=> Fumarate + 1-(5'-Phosphoribosyl)-5-amino-4-imidazolecarboxamide (R04559, EC 4.3.2.2). Catalysed by adenylosuccinate lyase: U875_19305.
(10) 1-(5'-Phosphoribosyl)-5-amino-4-imidazolecarboxamide <=> 1-(5'-Phosphoribosyl)-5-formamido-4-imidazolecarboxamide. 10-Formyltetrahydrofolate + 1-(5'-Phosphoribosyl)-5-amino-4-imidazolecarboxamide <=> Tetrahydrofolate + 1-(5'-Phosphoribosyl)-5-formamido-4-imidazolecarboxamide (R04560, EC 2.1.2.3). Catalysed by phosphoribosylaminoimidazolecarboxamide formyltransferase / IMP cyclohydrolase: purH (U875_02385).
(11) 1-(5'-Phosphoribosyl)-5-formamido-4-imidazolecarboxamide <=> IMP. IMP + H2O <=> 1-(5'-Phosphoribosyl)-5-formamido-4-imidazolecarboxamide (R01127, EC 3.5.4.10). Catalysed by phosphoribosylaminoimidazolecarboxamide formyltransferase / IMP cyclohydrolase: purH.

Valine/isoleucine biosynthesis, pyruvate => valine / 2-oxobutanoate => isoleucine (module M00019, complete in this genome):
(1) Pyruvate <=> (S)-2-Acetolactate. (S)-2-Acetolactate + CO2 <=> 2 Pyruvate (R00226, EC 2.2.1.6). Catalysed by acetolactate synthase I/II/III large subunit: U875_08985, U875_10640, U875_18040; acetolactate synthase I/III small subunit: U875_08990.
(2) (S)-2-Acetolactate <=> 3-Hydroxy-3-methyl-2-oxobutanoic acid (R05071, EC 1.1.1.86). Catalysed by ketol-acid reductoisomerase: U875_08995.
(3) 3-Hydroxy-3-methyl-2-oxobutanoic acid => (R)-2,3-Dihydroxy-3-methylbutanoate. (R)-2,3-Dihydroxy-3-methylbutanoate + NADP+ <=> 3-Hydroxy-3-methyl-2-oxobutanoic acid + NADPH + H+ (R04440, EC 1.1.1.86). Catalysed by ketol-acid reductoisomerase: U875_08995.
Alternative to steps 2-3: (S)-2-Acetolactate => (R)-2,3-Dihydroxy-3-methylbutanoate. (R)-2,3-Dihydroxy-3-methylbutanoate + NADP+ <=> (S)-2-Acetolactate + NADPH + H+ (R04439, EC 1.1.1.86). Catalysed by ketol-acid reductoisomerase: U875_08995.
(4) (R)-2,3-Dihydroxy-3-methylbutanoate <=> 3-Methyl-2-oxobutanoic acid. (R)-2,3-Dihydroxy-3-methylbutanoate <=> 3-Methyl-2-oxobutanoic acid + H2O (R04441, EC 4.2.1.9). Catalysed by dihydroxy-acid dehydratase: U875_08285, U875_17840, U875_17845.
(5) 3-Methyl-2-oxobutanoic acid <=> L-Valine. L-Valine + 2-Oxoglutarate <=> 3-Methyl-2-oxobutanoic acid + L-Glutamate (R01214, EC 2.6.1.42). Catalysed by branched-chain amino acid aminotransferase: U875_20545.
(6) New starting compound: 2-Oxobutanoate <=> (S)-2-Aceto-2-hydroxybutanoate. Pyruvate + 2-Oxobutanoate <=> (S)-2-Aceto-2-hydroxybutanoate + CO2 (R08648, EC 2.2.1.6). Catalysed by acetolactate synthase I/II/III large subunit: U875_08985, U875_10640, U875_18040; acetolactate synthase I/III small subunit: U875_08990.
(7) (S)-2-Aceto-2-hydroxybutanoate <=> (R)-3-Hydroxy-3-methyl-2-oxopentanoate (R05069, EC 1.1.1.86). Catalysed by ketol-acid reductoisomerase: U875_08995.
